One subsystem of SRR9275364.asm1 (Gibbons-Lab/2021_microbiome_course_data), a genome-scale metabolic model of an organism or community that the file does not name: 4 reactions.
The model file names no subsystems; reactions are grouped by the subsystem or pathway that their identifiers have in BiGG, VMH, KEGG or MetaCyc, so a group may be only a fragment of its pathway.

- Reduced FMN + O2 + Taurine → Aminoacetaldehyde + FMN C17H19N4O9P + H2O + H+ + Sulfite in the cytosol. FMNH2 dependent monooxygenase, no gene assigned.
- Aminoacetaldehyde + H2O + Nicotinamide adenine dinucleotide ⇌ Glycine + 2 H+ + Nicotinamide adenine dinucleotide - reduced in the cytosol. Aminoacetaldehyde oxidation, no gene assigned.
- Methanethiol + 3 H2O + 3 Nicotinamide adenine dinucleotide phosphate ⇌ 4 H+ + Methanesulfonate + 3 Nicotinamide adenine dinucleotide phosphate - reduced in the cytosol. Metanesulfonate reductase  NADPH2 (EC 1.8.2.2), no gene assigned.
- 2 H+ + Adenosine 3',5'-bisphosphate + Sulfate ⇌ H2O + 3'-Phosphoadenylyl sulfate in the cytosol. PAPSSH (EC 3.6.2.2), no gene assigned.

Subsystem: Sulfur metabolism